One subsystem of filled_rev_v2_KBase_model (marichards/methanococcus), a genome-scale metabolic model of an organism or community that the file does not name: 11 reactions and 8 genes.
The model file names no subsystems; reactions are grouped by the subsystem or pathway that their identifiers have in BiGG, VMH, KEGG or MetaCyc, so a group may be only a fragment of its pathway.

reaction | equation | compartment | EC | gene rule | PMID
L-Tyrosine:2-oxoglutarate aminotransferase | 2-Oxoglutarate + L-Tyrosine <=> L-Glutamate + p-hydroxyphenylpyruvate | cytosol_0 | 2.6.1.1, 2.6.1.5, 2.6.1.57 | ((kb|g.575.peg.315) and (kb|g.575.peg.316)) or ((kb|g.575.peg.713) and (kb|g.575.peg.714)) | -
chorismate pyruvate-lyase (4-hydroxybenzoate-forming) | Chorismate => 4-Hydroxybenzoate + Pyruvate | cytosol_0 | 4.1.3.40 | kb|g.575.peg.543 | -
Octaprenyl-hydroxybenzoate decarboxylase | H+ + 3-Octaprenyl-4-hydroxybenzoate => 2-Octaprenylphenol + CO2 | cytosol_0 | 4.1.1.- | (kb|g.575.peg.1288) and (kb|g.575.peg.1552) | -
O-succinylbenzoate-CoA synthase | H2O + Succinylbenzoate <=> SHCHC | cytosol_0 | 4.2.1.113 | unknown gene | -
rxn03397_c0__c0 | S-Adenosyl-L-methionine + 2-Octaprenyl-6-methoxy-1,4-benzoquinone => S-Adenosyl-homocysteine + H+ + 2-Octaprenyl-3-methyl-6-methoxy-1,4-benzoquinone | cytosol_0 | 2.1.1.201 | kb|g.575.peg.497 | -
O-Succinylbenzoate:CoA ligase (AMP-forming) | CoA + Succinylbenzoate + ATP + H+ <=> AMP + PPi + Succinylbenzoyl-CoA | cytosol_0 | 6.2.1.26 | unknown gene | -
rxn05024 | H+ + Succinylbenzoyl-CoA => 1,4-Dihydroxy-2-naphthoyl-CoA + H2O | cytosol_0 | 4.1.3.36 | unknown gene | -
rxn05023 | 1,4-Dihydroxy-2-naphthoyl-CoA + H2O => CoA + H+ + 1-4-Dihydroxy-2-naphthoate | cytosol_0 | 3.1.2.28 | unknown gene | -
Chorismate hydroxymutase | Chorismate <=> Isochorismate | cytosol_0 | 5.4.4.2, 5.4.99.6 | unknown gene | -
2-succinyl-5-enolpyruvyl-6-hydroxy-3-cyclohexene-1-carboxylate | 2-Oxoglutarate + Isochorismate + H+ => 2-Succinyl-5-enolpyruvyl-6-hydroxy-3-cyclohexene-1-carboxylate + CO2 | cytosol_0 | 2.2.1.9 | unknown gene | -
2-succinyl-6-hydroxy-2,4-cyclohexadiene-1-carboxylate synthase | 2-Succinyl-5-enolpyruvyl-6-hydroxy-3-cyclohexene-1-carboxylate => SHCHC + Pyruvate | cytosol_0 | 4.2.99.20 | unknown gene | -

Subsystem: Ubiquinone and other terpenoid-quinone biosynthesis